Pathway: 2-Oxocarboxylic acid metabolism - Halocella sp. SP3-1
KEGG pathway hals01210
Organism: Halocella sp. SP3-1 (Prokaryotes > Bacteria > Clostridia > Halocella)
The steps and any description are KEGG's general ones. This genome's genes are matched to them by orthology.
Class: Pathway map

2-Oxocarboxylic acids, also called 2-oxo acids and alpha-keto acids, are the most elementary set of metabolites that includes pyruvate (2-oxopropanoate), 2-oxobutanoate, oxaloacetate (2-oxosuccinate) and 2-oxoglutarate. This diagram illustrates the architecture of chain extension and modification reaction modules for 2-oxocarboxylic acids. The chain extension module RM001 is a tricarboxylic pathway where acetyl-CoA derived carbon is used to extend the chain length by one. The chain modification modules RM002 (including RM032) and RM033, together with a reductive amination step (RC00006 or RC00036), generate basic and branched-chain amino acids, respectively. The modification module RM030 is used in the biosynthesis of glucosinolates, a class of plant secondary metabolites, for conversion to oxime followed by addition of thio-glucose moiety. Furthermore, the chain extension from 2-oxoadipate to 2-oxosuberate is followed by coenzyme B biosynthesis in methonogenic archaea.

## Valine/isoleucine biosynthesis, pyruvate => valine / 2-oxobutanoate => isoleucine (module M00019, complete in this genome)
(1) Pyruvate => (S)-2-Acetolactate. (S)-2-Acetolactate + CO2 <=> 2 Pyruvate (R00226, EC 2.2.1.6). Catalysed by acetolactate synthase I/II/III large subunit: ilvB (D7D81_00265), ilvB (D7D81_03575); acetolactate synthase I/III small subunit: ilvN (D7D81_00260).
(2) (S)-2-Acetolactate <=> 3-Hydroxy-3-methyl-2-oxobutanoic acid (R05071, EC 1.1.1.86). Catalysed by ketol-acid reductoisomerase: ilvC (D7D81_00255).
(3) 3-Hydroxy-3-methyl-2-oxobutanoic acid => (R)-2,3-Dihydroxy-3-methylbutanoate. (R)-2,3-Dihydroxy-3-methylbutanoate + NADP+ <=> 3-Hydroxy-3-methyl-2-oxobutanoic acid + NADPH + H+ (R04440, EC 1.1.1.86). Catalysed by ketol-acid reductoisomerase: ilvC.
Alternative to steps 2-3: (S)-2-Acetolactate => (R)-2,3-Dihydroxy-3-methylbutanoate. (R)-2,3-Dihydroxy-3-methylbutanoate + NADP+ <=> (S)-2-Acetolactate + NADPH + H+ (R04439, EC 1.1.1.86). Catalysed by ketol-acid reductoisomerase: ilvC.
(4) (R)-2,3-Dihydroxy-3-methylbutanoate => 3-Methyl-2-oxobutanoic acid. (R)-2,3-Dihydroxy-3-methylbutanoate <=> 3-Methyl-2-oxobutanoic acid + H2O (R04441, EC 4.2.1.9). Catalysed by dihydroxy-acid dehydratase: ilvD (D7D81_07305).
(5) 3-Methyl-2-oxobutanoic acid <=> L-Valine. L-Valine + 2-Oxoglutarate <=> 3-Methyl-2-oxobutanoic acid + L-Glutamate (R01214, EC 2.6.1.42). Catalysed by branched-chain amino acid aminotransferase: D7D81_13935.
(6) New starting compound: 2-Oxobutanoate => (S)-2-Aceto-2-hydroxybutanoate. Pyruvate + 2-Oxobutanoate <=> (S)-2-Aceto-2-hydroxybutanoate + CO2 (R08648, EC 2.2.1.6). Catalysed by acetolactate synthase I/II/III large subunit: ilvB; acetolactate synthase I/III small subunit: ilvN.
(7) (S)-2-Aceto-2-hydroxybutanoate <=> (R)-3-Hydroxy-3-methyl-2-oxopentanoate (R05069, EC 1.1.1.86). Catalysed by ketol-acid reductoisomerase: ilvC.
(8) (R)-3-Hydroxy-3-methyl-2-oxopentanoate => (R)-2,3-Dihydroxy-3-methylpentanoate. (R)-2,3-Dihydroxy-3-methylpentanoate + NADP+ <=> (R)-3-Hydroxy-3-methyl-2-oxopentanoate + NADPH + H+ (R05068, EC 1.1.1.86). Catalysed by ketol-acid reductoisomerase: ilvC.
(9) (R)-2,3-Dihydroxy-3-methylpentanoate => (S)-3-Methyl-2-oxopentanoic acid. (R)-2,3-Dihydroxy-3-methylpentanoate <=> (S)-3-Methyl-2-oxopentanoic acid + H2O (R05070, EC 4.2.1.9). Catalysed by dihydroxy-acid dehydratase: ilvD.
(10) (S)-3-Methyl-2-oxopentanoic acid <=> L-Isoleucine. L-Isoleucine + 2-Oxoglutarate <=> (S)-3-Methyl-2-oxopentanoic acid + L-Glutamate (R02199, EC 2.6.1.42). Catalysed by branched-chain amino acid aminotransferase: D7D81_13935.

## Citrate cycle, first carbon oxidation, oxaloacetate => 2-oxoglutarate (module M00010, complete in this genome)
(1) Oxaloacetate + Acetyl-CoA => Citrate. Citrate + CoA <=> Acetyl-CoA + H2O + Oxaloacetate (R00351, EC 2.3.3.1, 2.3.3.5). Catalysed by citrate synthase: D7D81_11735, D7D81_13925.
(2) Citrate => Isocitrate. Citrate <=> cis-Aconitate + H2O (R01325, EC 4.2.1.3). Catalysed by aconitate hydratase 2 / 2-methylisocitrate dehydratase: D7D81_09605. Then: Isocitrate <=> cis-Aconitate + H2O (R01900, EC 4.2.1.3). Catalysed by aconitate hydratase 2 / 2-methylisocitrate dehydratase: D7D81_09605. Alternatively: Citrate <=> Isocitrate (R01324, EC 4.2.1.3). Catalysed by aconitate hydratase 2 / 2-methylisocitrate dehydratase: D7D81_09605.
(3) Isocitrate => 2-Oxoglutarate. Isocitrate + NAD+ <=> 2-Oxoglutarate + CO2 + NADH + H+ (R00709, EC 1.1.1.41). Catalysed by isocitrate dehydrogenase (NAD+): D7D81_11680.

## Leucine biosynthesis, 2-oxoisovalerate => 2-oxoisocaproate (module M00432, complete in this genome)
(1) 3-Methyl-2-oxobutanoic acid + Acetyl-CoA => alpha-Isopropylmalate. alpha-Isopropylmalate + CoA <=> Acetyl-CoA + 3-Methyl-2-oxobutanoic acid + H2O (R01213, EC 2.3.3.13). Catalysed by 2-isopropylmalate synthase: D7D81_00230, D7D81_00250, D7D81_18425.
(2) alpha-Isopropylmalate => (2R,3S)-3-Isopropylmalate. alpha-Isopropylmalate <=> 2-Isopropylmaleate + H2O (R03968, EC 4.2.1.33). Catalysed by 3-isopropylmalate/(R)-2-methylmalate dehydratase large subunit: leuC (D7D81_00245); 3-isopropylmalate/(R)-2-methylmalate dehydratase small subunit: leuD (D7D81_00240). Then: (2R,3S)-3-Isopropylmalate <=> 2-Isopropylmaleate + H2O (R04001, EC 4.2.1.33). Catalysed by 3-isopropylmalate/(R)-2-methylmalate dehydratase large subunit: leuC; 3-isopropylmalate/(R)-2-methylmalate dehydratase small subunit: leuD.
(3) (2R,3S)-3-Isopropylmalate => 4-Methyl-2-oxopentanoate. (2R,3S)-3-Isopropylmalate + NAD+ <=> (2S)-2-Isopropyl-3-oxosuccinate + NADH + H+ (R04426, EC 1.1.1.85). Catalysed by 3-isopropylmalate dehydrogenase: D7D81_00235. Then: 4-Methyl-2-oxopentanoate + CO2 <=> (2S)-2-Isopropyl-3-oxosuccinate (R01652). Non-enzymatic.

## Pyruvate oxidation, pyruvate => acetyl-CoA (module M00307, complete in this genome)
(1) Pyruvate + Thiamin diphosphate => 2-(alpha-Hydroxyethyl)thiamine diphosphate. Pyruvate + Thiamin diphosphate <=> 2-(alpha-Hydroxyethyl)thiamine diphosphate + CO2 (R00014, EC 2.2.1.6). Catalysed by acetolactate synthase I/II/III large subunit: ilvB; acetolactate synthase I/III small subunit: ilvN.
(2) 2-(alpha-Hydroxyethyl)thiamine diphosphate + Enzyme N6-(lipoyl)lysine => [Dihydrolipoyllysine-residue acetyltransferase] S-acetyldihydrolipoyllysine + Thiamin diphosphate. Reaction R03270. No gene is listed for this step.
(3) [Dihydrolipoyllysine-residue acetyltransferase] S-acetyldihydrolipoyllysine => Acetyl-CoA + Enzyme N6-(dihydrolipoyl)lysine. Reaction R02569. No gene is listed for this step.
Alternative to steps 1-3: Pyruvate => Acetyl-CoA. Pyruvate + CoA + NAD+ <=> Acetyl-CoA + CO2 + NADH + H+ (R00209, EC 1.2.1.104). Catalysed by dihydrolipoyl dehydrogenase: lpdA (D7D81_14985). Alternatively: 2 Reduced ferredoxin + Acetyl-CoA + CO2 + 2 H+ <=> 2 Oxidized ferredoxin + Pyruvate + CoA (R01196, EC 1.2.7.1, 1.2.7.11). Catalysed by 2-oxoglutarate/2-oxoacid ferredoxin oxidoreductase subunit alpha: vorB (D7D81_14110); 2-oxoglutarate/2-oxoacid ferredoxin oxidoreductase subunit beta: D7D81_14105; pyruvate-ferredoxin/flavodoxin oxidoreductase: nifJ (D7D81_03155), nifJ (D7D81_15385). Alternatively: Pyruvate + CoA + Oxidized flavodoxin <=> Acetyl-CoA + CO2 + Reduced flavodoxin (R10866, EC 1.2.8.1). Catalysed by pyruvate-ferredoxin/flavodoxin oxidoreductase: nifJ.
(4) Enzyme N6-(dihydrolipoyl)lysine => Enzyme N6-(lipoyl)lysine. Enzyme N6-(dihydrolipoyl)lysine + NAD+ <=> Enzyme N6-(lipoyl)lysine + NADH + H+ (R07618, EC 1.8.1.4). Catalysed by dihydrolipoyl dehydrogenase: lpdA.

## Ornithine biosynthesis, glutamate => ornithine (module M00028, partly present)
(1) L-Glutamate => N-Acetyl-L-glutamate. Reaction R00259. No gene is listed for this step.
(2) N-Acetyl-L-glutamate => N-Acetyl-L-glutamate 5-phosphate. ATP + N-Acetyl-L-glutamate <=> ADP + N-Acetyl-L-glutamate 5-phosphate (R02649, EC 2.7.2.8). Catalysed by acetylglutamate kinase: argB (D7D81_13530).
(3) N-Acetyl-L-glutamate 5-phosphate => N-Acetyl-L-glutamate 5-semialdehyde. N-Acetyl-L-glutamate 5-semialdehyde + Orthophosphate + NADP+ <=> N-Acetyl-L-glutamate 5-phosphate + NADPH + H+ (R03443, EC 1.2.1.38). Catalysed by N-acetyl-gamma-glutamyl-phosphate reductase: D7D81_13535.
(4) N-Acetyl-L-glutamate 5-semialdehyde => N-Acetylornithine. N-Acetylornithine + 2-Oxoglutarate <=> N-Acetyl-L-glutamate 5-semialdehyde + L-Glutamate (R02283, EC 2.6.1.11). Catalysed by acetylornithine/N-succinyldiaminopimelate aminotransferase: D7D81_13525.
(5) N-Acetylornithine => L-Ornithine. Reaction R00669 or R02282. No gene is listed for this step.

## Isoleucine biosynthesis, pyruvate => 2-oxobutanoate (module M00535, partly present)
(1) Pyruvate => (R)-2-Methylmalate. Reaction R07399. No gene is listed for this step.
(2) (R)-2-Methylmalate => 2-Methylmaleate. (R)-2-Methylmalate <=> 2-Methylmaleate + H2O (R03896, EC 4.2.1.35). Catalysed by 3-isopropylmalate/(R)-2-methylmalate dehydratase large subunit: leuC; 3-isopropylmalate/(R)-2-methylmalate dehydratase small subunit: leuD.
(3) 2-Methylmaleate => D-erythro-3-Methylmalate. 2-Methylmaleate + H2O <=> D-erythro-3-Methylmalate (R03898, EC 4.2.1.35). Catalysed by 3-isopropylmalate/(R)-2-methylmalate dehydratase large subunit: leuC; 3-isopropylmalate/(R)-2-methylmalate dehydratase small subunit: leuD.
(4) D-erythro-3-Methylmalate => 2-Oxobutanoate. 2-Oxobutanoate + CO2 + NADH + H+ <=> D-erythro-3-Methylmalate + NAD+ (R00994, EC 1.1.1.85). Catalysed by 3-isopropylmalate dehydrogenase: D7D81_00235.

## Further reactions
L-Aspartate => 4-Phospho-L-aspartate. ATP + L-Aspartate <=> ADP + 4-Phospho-L-aspartate (R00480, EC 2.7.2.4). Catalysed by aspartate kinase: dapG (D7D81_13365), D7D81_13495.
4-Phospho-L-aspartate => L-Aspartate 4-semialdehyde. L-Aspartate 4-semialdehyde + Orthophosphate + NADP+ <=> 4-Phospho-L-aspartate + NADPH + H+ (R02291, EC 1.2.1.11). Catalysed by aspartate-semialdehyde dehydrogenase: asd (D7D81_18695).
2-Oxoglutarate <=> L-Glutamate. L-Alanine + 2-Oxoglutarate <=> Pyruvate + L-Glutamate (R00258, EC 2.6.1.2). Catalysed by alanine-synthesizing transaminase: D7D81_06570.
Links 2-Oxoglutarate + L-Phenylalanine and L-Glutamate + Phenylpyruvate. L-Phenylalanine + 2-Oxoglutarate <=> Phenylpyruvate + L-Glutamate (R00694, EC 2.6.1.1). Catalysed by aspartate aminotransferase: D7D81_11730.
Links 2-Oxoglutarate + L-Tyrosine and L-Glutamate + 3-(4-Hydroxyphenyl)pyruvate. L-Tyrosine + 2-Oxoglutarate <=> 3-(4-Hydroxyphenyl)pyruvate + L-Glutamate (R00734, EC 2.6.1.1). Catalysed by aspartate aminotransferase: D7D81_11730.
2-Oxoglutarate => Succinyl-CoA. 2 Reduced ferredoxin + Succinyl-CoA + CO2 + 2 H+ <=> 2 Oxidized ferredoxin + 2-Oxoglutarate + CoA (R01197, EC 1.2.7.11, 1.2.7.3). Catalysed by 2-oxoglutarate/2-oxoacid ferredoxin oxidoreductase subunit alpha: vorB; 2-oxoglutarate/2-oxoacid ferredoxin oxidoreductase subunit beta: D7D81_14105; 2-oxoglutarate ferredoxin oxidoreductase subunit delta: D7D81_14115; 2-oxoglutarate ferredoxin oxidoreductase subunit gamma: D7D81_14100.
2-Oxoglutarate => Succinyl-CoA. 2-Oxoglutarate + CoA + NAD+ <=> Succinyl-CoA + CO2 + NADH + H+ (R08549, EC 1.2.1.105). Catalysed by dihydrolipoyl dehydrogenase: lpdA.
2-Oxoadipate => Glutaryl-CoA. 2-Oxoadipate + CoA + NAD+ <=> Glutaryl-CoA + CO2 + NADH + H+ (R01933, EC 1.2.1.-). Catalysed by dihydrolipoyl dehydrogenase: lpdA.
2-Oxoadipate <=> L-2-Aminoadipate. L-2-Aminoadipate + 2-Oxoglutarate <=> 2-Oxoadipate + L-Glutamate (R01939, EC 2.6.1.39). Catalysed by 2-aminoadipate transaminase: D7D81_00225, D7D81_11405.
3-Methyl-2-oxobutanoic acid => 2-Methylpropanoyl-CoA. 3-Methyl-2-oxobutanoic acid + CoA + NAD+ <=> 2-Methylpropanoyl-CoA + CO2 + NADH + H+ (R01210, EC 1.2.1.25). Catalysed by dihydrolipoyl dehydrogenase: lpdA.
2-Oxobutanoate <=> (S)-2-Aminobutanoate. (S)-2-Aminobutanoate + 2-Oxoglutarate <=> 2-Oxobutanoate + L-Glutamate (R10991, EC 2.6.1.42). Catalysed by branched-chain amino acid aminotransferase: D7D81_13935.
(S)-3-Methyl-2-oxopentanoic acid => (S)-2-Methylbutanoyl-CoA. (S)-3-Methyl-2-oxopentanoic acid + CoA + NAD+ <=> (S)-2-Methylbutanoyl-CoA + CO2 + NADH + H+ (R03171, EC 1.2.1.25). Catalysed by dihydrolipoyl dehydrogenase: lpdA.
Oxaloacetate <=> L-Aspartate. L-Aspartate + 2-Oxoglutarate <=> Oxaloacetate + L-Glutamate (R00355, EC 2.6.1.1). Catalysed by aspartate aminotransferase: D7D81_11730.
alpha-Isopropylmalate => (2R,3S)-3-Isopropylmalate. (2R,3S)-3-Isopropylmalate <=> alpha-Isopropylmalate (R10170, EC 4.2.1.33). Catalysed by 3-isopropylmalate/(R)-2-methylmalate dehydratase large subunit: leuC; 3-isopropylmalate/(R)-2-methylmalate dehydratase small subunit: leuD.
(2R,3S)-3-Isopropylmalate => 4-Methyl-2-oxopentanoate. (2R,3S)-3-Isopropylmalate + NAD+ <=> 4-Methyl-2-oxopentanoate + CO2 + NADH + H+ (R10052, EC 1.1.1.85). Catalysed by 3-isopropylmalate dehydrogenase: D7D81_00235.
4-Methyl-2-oxopentanoate <=> L-Leucine. L-Leucine + 2-Oxoglutarate <=> 4-Methyl-2-oxopentanoate + L-Glutamate (R01090, EC 2.6.1.42). Catalysed by branched-chain amino acid aminotransferase: D7D81_13935.
4-Methyl-2-oxopentanoate => 3-Methylbutanoyl-CoA. 4-Methyl-2-oxopentanoate + CoA + NAD+ <=> 3-Methylbutanoyl-CoA + CO2 + NADH + H+ (R01651, EC 1.2.1.25). Catalysed by dihydrolipoyl dehydrogenase: lpdA.
L-Alanine <=> Pyruvate. L-Alanine + Glyoxylate <=> Pyruvate + Glycine (R00369, EC 2.6.1.-). Catalysed by 2-aminoadipate transaminase: D7D81_00225, D7D81_11405.
2-(2'-Methylthio)ethylmalic acid <=> 3-(2'-Methylthio)ethylmalic acid (R08620, EC 4.2.1.170). Catalysed by 3-isopropylmalate/(R)-2-methylmalate dehydratase large subunit: leuC.
Links 2-Oxo-5-methylthiopentanoic acid and Homomethionine. 2-Oxo-5-methylthiopentanoic acid + L-Amino acid <=> Homomethionine + 2-Oxo acid (R08622, EC 2.6.1.-). Catalysed by branched-chain amino acid aminotransferase: D7D81_13935.
2-(3'-Methylthio)propylmalic acid <=> 3-(3'-Methylthio)propylmalic acid (R08624, EC 4.2.1.170). Catalysed by 3-isopropylmalate/(R)-2-methylmalate dehydratase large subunit: leuC.
Links 2-Oxo-6-methylthiohexanoic acid and Dihomomethionine. 2-Oxo-6-methylthiohexanoic acid + L-Amino acid <=> Dihomomethionine + 2-Oxo acid (R08626, EC 2.6.1.-). Catalysed by branched-chain amino acid aminotransferase: D7D81_13935.
2-(4'-Methylthio)butylmalic acid <=> 3-(4'-Methylthio)butylmalic acid (R08628, EC 4.2.1.170). Catalysed by 3-isopropylmalate/(R)-2-methylmalate dehydratase large subunit: leuC.
2-(5'-Methylthio)pentylmalic acid <=> 3-(5'-Methylthio)pentylmalic acid (R08634, EC 4.2.1.170). Catalysed by 3-isopropylmalate/(R)-2-methylmalate dehydratase large subunit: leuC.
2-(6'-Methylthio)hexylmalic acid <=> 3-(6'-Methylthio)hexylmalic acid (R08641, EC 4.2.1.170). Catalysed by 3-isopropylmalate/(R)-2-methylmalate dehydratase large subunit: leuC.
2-(7'-Methylthio)heptylmalic acid <=> 3-(7'-Methylthio)heptylmalic acid (R08645, EC 4.2.1.170). Catalysed by 3-isopropylmalate/(R)-2-methylmalate dehydratase large subunit: leuC.

## Modules complete in this genome
Valine/isoleucine biosynthesis, pyruvate => valine / 2-oxobutanoate => isoleucine (M00019)
Citrate cycle, first carbon oxidation, oxaloacetate => 2-oxoglutarate (M00010)
Leucine biosynthesis, 2-oxoisovalerate => 2-oxoisocaproate (M00432)
Pyruvate oxidation, pyruvate => acetyl-CoA (M00307)
